D2M19 (xinsun12/ChemostatModel_ModularDenitrification_clean): Fatty Acid Degradation
Organism: an organism or community that the file does not name
3 reactions and 4 genes.
The model file names no subsystems; reactions are grouped by the subsystem or pathway that their identifiers have in BiGG, VMH, KEGG or MetaCyc, so a group may be only a fragment of its pathway.

1. Acyl-CoA dehydrogenase (butanoyl-CoA) (ACOAD1), EC 1.3.99.2
   Crotonoyl-CoA + H+ + NADH -> Butanoyl-CoA + NAD+  (cytosol)
   Genes: SEED_fig_6666666_289150_peg_2200

2. Acyl-CoA dehydrogenase (hexanoyl-CoA) (ACOAD2), EC 1.3.1.44
   H+ + Trans-Hex-2-enoyl-CoA + NADH -> Hexanoyl-CoA (n-C6:0CoA) + NAD+  (cytosol)
   Genes: SEED_fig_6666666_289150_peg_2200 or SEED_fig_6666666_289150_peg_905

3. Fatty acid  CoA ligase  tetradecanoate (FACOAL140)
   ATP + CoA + Tetradecanoate (n-C14:0) -> AMP + Diphosphate + Tetradecanoyl-CoA (n-C14:0CoA)  (cytosol)
   Genes: SEED_fig_6666666_289150_peg_2791 or SEED_fig_6666666_289150_peg_2799

Genes: SEED_fig_6666666_289150_peg_2200, SEED_fig_6666666_289150_peg_905, SEED_fig_6666666_289150_peg_2791, SEED_fig_6666666_289150_peg_2799